AGORA2 Paraclostridium bifermentans WYM: Fatty acid synthesis
Organism: Paraclostridium bifermentans WYM
77 reactions and 6 genes.
Reactions are grouped by the subsystem they have in other AGORA2 strains.

- H+ + Malonyl-[acyl-carrier protein] + Octanoyl-ACP (n-C8:0ACP) → 3-Oxodecanoyl-[acyl-carrier protein] + acyl carrier protein + CO2 in the cytoplasm. 3-oxoacyl-[acyl-carrier-protein] synthase (n-C10:0) (EC 2.3.1.41), encoded by Paraclostridium_bifermentans_WYM__.RAST.CDS.1086 and Paraclostridium_bifermentans_WYM__.RAST.CDS.1081.
- 3-Oxodecanoyl-[acyl-carrier protein] + H+ + NADPH ⇌ (R)-3-Hydroxydecanoyl-[acyl-carrier protein] + NADP+ in the cytoplasm. 3-oxoacyl-[acyl-carrier-protein] reductase (n-C10:0) (EC 1.1.1.100), encoded by Paraclostridium_bifermentans_WYM__.RAST.CDS.1083 or Paraclostridium_bifermentans_WYM__.RAST.CDS.3266 or Paraclostridium_bifermentans_WYM__.RAST.CDS.2610 or Paraclostridium_bifermentans_WYM__.RAST.CDS.3267.
- 10-methyl-undecanoyl-ACP + H+ + Malonyl-[acyl-carrier protein] → 12-methyl-3-oxo-tridecanoyl-ACP + acyl carrier protein + CO2 in the cytoplasm. 10-methyl-undecanoyl-ACPmalonyl-[acyl-carrier-protein] C-acyltransferase (decarboxylating) (EC 2.3.1.41), encoded by Paraclostridium_bifermentans_WYM__.RAST.CDS.1081 and Paraclostridium_bifermentans_WYM__.RAST.CDS.1086.
- 12-methyl-3-oxo-tridecanoyl-ACP + H+ + NADPH ⇌ 12-methyl-3-hydroxy-tridecanoyl-ACP + NADP+ in the cytoplasm. 12-methyl-3-oxo-tridecanoyl-ACPNADP+ oxidoreductase (EC 1.1.1.100), encoded by Paraclostridium_bifermentans_WYM__.RAST.CDS.3267 or Paraclostridium_bifermentans_WYM__.RAST.CDS.2610 or Paraclostridium_bifermentans_WYM__.RAST.CDS.3266 or Paraclostridium_bifermentans_WYM__.RAST.CDS.1083.
- Decanoyl-ACP (n-C10:0ACP) + H+ + Malonyl-[acyl-carrier protein] → 3-Oxododecanoyl-[acyl-carrier protein] + acyl carrier protein + CO2 in the cytoplasm. 3-oxoacyl-[acyl-carrier-protein] synthase (n-C12:0) (EC 2.3.1.41), encoded by Paraclostridium_bifermentans_WYM__.RAST.CDS.1086 and Paraclostridium_bifermentans_WYM__.RAST.CDS.1081.
- 3-Oxododecanoyl-[acyl-carrier protein] + H+ + NADPH ⇌ (R)-3-Hydroxydodecanoyl-[acyl-carrier protein] + NADP+ in the cytoplasm. 3-oxoacyl-[acyl-carrier-protein] reductase (n-C12:0) (EC 1.1.1.100), encoded by Paraclostridium_bifermentans_WYM__.RAST.CDS.3267 or Paraclostridium_bifermentans_WYM__.RAST.CDS.2610 or Paraclostridium_bifermentans_WYM__.RAST.CDS.3266 or Paraclostridium_bifermentans_WYM__.RAST.CDS.1083.
- 12-methyl-tridecanoyl-ACP + H+ + Malonyl-[acyl-carrier protein] → 14-methyl-3-oxo-pentadecanoyl-ACP + acyl carrier protein + CO2 in the cytoplasm. 12-methyl-tridecanoyl-ACPmalonyl-[acyl-carrier-protein] C-acyltransferase (decarboxylating) (EC 2.3.1.41), encoded by Paraclostridium_bifermentans_WYM__.RAST.CDS.1086 and Paraclostridium_bifermentans_WYM__.RAST.CDS.1081.
- 14-methyl-3-oxo-pentadecanoyl-ACP + H+ + NADPH ⇌ 14-methyl-3-hydroxy-pentadecanoyl-ACP + NADP+ in the cytoplasm. 14-methyl-3-oxo-pentadecanoyl-ACPNADP+ oxidoreductase (EC 1.1.1.100), encoded by Paraclostridium_bifermentans_WYM__.RAST.CDS.2610 or Paraclostridium_bifermentans_WYM__.RAST.CDS.3267 or Paraclostridium_bifermentans_WYM__.RAST.CDS.3266 or Paraclostridium_bifermentans_WYM__.RAST.CDS.1083.
- Dodecanoyl-ACP (n-C12:0ACP) + H+ + Malonyl-[acyl-carrier protein] → 3-Oxotetradecanoyl-[acyl-carrier protein] + acyl carrier protein + CO2 in the cytoplasm. 3-oxoacyl-[acyl-carrier-protein] synthase (n-C14:0) (EC 2.3.1.41), encoded by Paraclostridium_bifermentans_WYM__.RAST.CDS.1086 and Paraclostridium_bifermentans_WYM__.RAST.CDS.1081.
- 3-Oxotetradecanoyl-[acyl-carrier protein] + H+ + NADPH ⇌ (R)-3-Hydroxytetradecanoyl-[acyl-carrier protein] + NADP+ in the cytoplasm. 3-oxoacyl-[acyl-carrier-protein] reductase (n-C14:0) (EC 1.1.1.100), encoded by Paraclostridium_bifermentans_WYM__.RAST.CDS.3266 or Paraclostridium_bifermentans_WYM__.RAST.CDS.3267 or Paraclostridium_bifermentans_WYM__.RAST.CDS.2610 or Paraclostridium_bifermentans_WYM__.RAST.CDS.1083.
- H+ + Malonyl-[acyl-carrier protein] + Myristoyl-ACP (n-C14:0ACP) → 3-Oxohexadecanoyl-[acyl-carrier protein] + acyl carrier protein + CO2 in the cytoplasm. 3-oxoacyl-[acyl-carrier-protein] synthase (n-C16:0) (EC 2.3.1.41), encoded by Paraclostridium_bifermentans_WYM__.RAST.CDS.1081 and Paraclostridium_bifermentans_WYM__.RAST.CDS.1086.
- 3-Oxohexadecanoyl-[acyl-carrier protein] + H+ + NADPH ⇌ R-3-hydroxypalmitoyl-[acyl-carrier protein] + NADP+ in the cytoplasm. 3-oxoacyl-[acyl-carrier-protein] reductase (n-C16:0) (EC 1.1.1.100), encoded by Paraclostridium_bifermentans_WYM__.RAST.CDS.1083 or Paraclostridium_bifermentans_WYM__.RAST.CDS.2610 or Paraclostridium_bifermentans_WYM__.RAST.CDS.3267 or Paraclostridium_bifermentans_WYM__.RAST.CDS.3266.
- H+ + Malonyl-[acyl-carrier protein] + Palmitoyl-ACP (n-C16:0ACP) → 3-Oxooctadecanoyl-[acyl-carrier protein] + acyl carrier protein + CO2 in the cytoplasm. 3-oxoacyl-[acyl-carrier-protein] synthase (n-C18:0) (EC 2.3.1.41), encoded by Paraclostridium_bifermentans_WYM__.RAST.CDS.1081 and Paraclostridium_bifermentans_WYM__.RAST.CDS.1086.
- 3-Oxooctadecanoyl-[acyl-carrier protein] + H+ + NADPH ⇌ (R)-3-Hydroxyoctadecanoyl-[acyl-carrier protein] + NADP+ in the cytoplasm. 3-oxoacyl-[acyl-carrier-protein] reductase (n-C18:0) (EC 1.1.1.100), encoded by Paraclostridium_bifermentans_WYM__.RAST.CDS.1083 or Paraclostridium_bifermentans_WYM__.RAST.CDS.2610 or Paraclostridium_bifermentans_WYM__.RAST.CDS.3267 or Paraclostridium_bifermentans_WYM__.RAST.CDS.3266.
- 2-methylpropionyl-ACP,isobutyryl-ACP + H+ + Malonyl-[acyl-carrier protein] → 4-methyl-3-oxo-pentanoyl-ACP + acyl carrier protein + CO2 in the cytoplasm. 2-methylpropionyl-ACPmalonyl-[acyl-carrier-protein] C-acyltransferase (decarboxylating) (EC 2.3.1.41), encoded by Paraclostridium_bifermentans_WYM__.RAST.CDS.1081 and Paraclostridium_bifermentans_WYM__.RAST.CDS.1086.
- 4-methyl-3-oxo-pentanoyl-ACP + H+ + NADPH ⇌ 4-methyl-3-hydroxy-pentanoyl-ACP + NADP+ in the cytoplasm. 4-methyl-3-oxo-pentanoyl-ACPNADP+ oxidoreductase (EC 1.1.1.100), encoded by Paraclostridium_bifermentans_WYM__.RAST.CDS.3266 or Paraclostridium_bifermentans_WYM__.RAST.CDS.3267 or Paraclostridium_bifermentans_WYM__.RAST.CDS.2610 or Paraclostridium_bifermentans_WYM__.RAST.CDS.1083.
- 3-methylbutanoyl-ACP,isovaleryl-ACP + H+ + Malonyl-[acyl-carrier protein] → 5-methyl-3-oxo-hexanoyl-ACP + acyl carrier protein + CO2 in the cytoplasm. 3-methylbutanoyl-ACPmalonyl-[acyl-carrier-protein] C-acyltransferase (decarboxylating) (EC 2.3.1.41), encoded by Paraclostridium_bifermentans_WYM__.RAST.CDS.1081 and Paraclostridium_bifermentans_WYM__.RAST.CDS.1086.
- 5-methyl-3-oxo-hexanoyl-ACP + H+ + NADPH ⇌ 5-methyl-3-hydroxy-hexanoyl-ACP + NADP+ in the cytoplasm. 5-methyl-3-oxo-hexanoyl-ACPNADP+ oxidoreductase (EC 1.1.1.100), encoded by Paraclostridium_bifermentans_WYM__.RAST.CDS.1083 or Paraclostridium_bifermentans_WYM__.RAST.CDS.3266 or Paraclostridium_bifermentans_WYM__.RAST.CDS.2610 or Paraclostridium_bifermentans_WYM__.RAST.CDS.3267.
- 5-methyl-3-hydroxy-hexanoyl-ACP → 5-methyl-trans-hex-2-enoyl-ACP + H2O in the cytoplasm. 5-methyl-3-hydroxy-hexanoyl-ACP hydro-lyase (EC 4.2.1.59), no gene assigned.
- 5-methyl-trans-hex-2-enoyl-ACP + H+ + NADPH → 5-methyl-hexanoyl-ACP + NADP+ in the cytoplasm. 5mthex2eACP[c][e]:nad[c]P+ oxidoreductase (A-specific) (EC 1.3.1.10), no gene assigned.
- 5-methyl-hexanoyl-ACP + H+ + Malonyl-[acyl-carrier protein] → 7-methyl-3-oxo-octanoyl-ACP + acyl carrier protein + CO2 in the cytoplasm. 5-methyl-hexanoyl-ACPmalonyl-[acyl-carrier-protein] C-acyltransferase (decarboxylating) (EC 2.3.1.41), encoded by Paraclostridium_bifermentans_WYM__.RAST.CDS.1081 and Paraclostridium_bifermentans_WYM__.RAST.CDS.1086.
- 7-methyl-3-oxo-octanoyl-ACP + H+ + NADPH ⇌ 7-methyl-3-hydroxy-octanoyl-ACP + NADP+ in the cytoplasm. 7-methyl-3-oxo-octanoyl-ACPNADP+ oxidoreductase (EC 1.1.1.100), encoded by Paraclostridium_bifermentans_WYM__.RAST.CDS.3267 or Paraclostridium_bifermentans_WYM__.RAST.CDS.2610 or Paraclostridium_bifermentans_WYM__.RAST.CDS.3266 or Paraclostridium_bifermentans_WYM__.RAST.CDS.1083.
- 7-methyl-3-hydroxy-octanoyl-ACP → 7-methyl-trans-oct-2-enoyl-ACP + H2O in the cytoplasm. 7-methyl-3-hydroxy-octanoyl-ACP hydro-lyase (EC 4.2.1.59), no gene assigned.
- 7-methyl-trans-oct-2-enoyl-ACP + H+ + NADPH → 7-methyl-octanoyl-ACP + NADP+ in the cytoplasm. 7mtoct2eACP[c][e]:nad[c]P+ oxidoreductase (A-specific) (EC 1.3.1.10), no gene assigned.
- 7-methyl-octanoyl-ACP + H+ + Malonyl-[acyl-carrier protein] → 9-methyl-3-oxo-decanoyl-ACP + acyl carrier protein + CO2 in the cytoplasm. 7-methyl-octanoyl-ACPmalonyl-[acyl-carrier-protein] C-acyltransferase (decarboxylating) (EC 2.3.1.41), encoded by Paraclostridium_bifermentans_WYM__.RAST.CDS.1086 and Paraclostridium_bifermentans_WYM__.RAST.CDS.1081.
- 9-methyl-3-oxo-decanoyl-ACP + H+ + NADPH ⇌ 9-methyl-3-hydroxy-decanoyl-ACP + NADP+ in the cytoplasm. 9-methyl-3-oxo-decanoyl-ACPNADP+ oxidoreductase (EC 1.1.1.100), encoded by Paraclostridium_bifermentans_WYM__.RAST.CDS.3266 or Paraclostridium_bifermentans_WYM__.RAST.CDS.2610 or Paraclostridium_bifermentans_WYM__.RAST.CDS.3267 or Paraclostridium_bifermentans_WYM__.RAST.CDS.1083.
- 9-methyl-3-hydroxy-decanoyl-ACP → 9-methyl-trans-dec-2-enoyl-ACP + H2O in the cytoplasm. 9-methyl-3-hydroxy-decanoyl-ACP hydro-lyase (EC 4.2.1.59), no gene assigned.
- 9-methyl-trans-dec-2-enoyl-ACP + H+ + NADPH → 9-methyl-decanoyl-ACP + NADP+ in the cytoplasm. 9mtdec2eACP[c][e]:nad[c]P+ oxidoreductase (A-specific (EC 1.3.1.10), no gene assigned.
- 9-methyl-decanoyl-ACP + H+ + Malonyl-[acyl-carrier protein] → 11-methyl-3-oxo-dodecanoyl-ACP + acyl carrier protein + CO2 in the cytoplasm. 9-methyl-decanoyl-ACPmalonyl-[acyl-carrier-protein] C-acyltransferase (decarboxylating) (EC 2.3.1.41), encoded by Paraclostridium_bifermentans_WYM__.RAST.CDS.1086 and Paraclostridium_bifermentans_WYM__.RAST.CDS.1081.
- 11-methyl-3-oxo-dodecanoyl-ACP + H+ + NADPH ⇌ 11-methyl-3-hydroxy-dodecanoyl-ACP + NADP+ in the cytoplasm. 11-methyl-3-oxo-dodecanoyl-ACPNADP+ oxidoreductase (EC 1.1.1.100), encoded by Paraclostridium_bifermentans_WYM__.RAST.CDS.1083 or Paraclostridium_bifermentans_WYM__.RAST.CDS.2610 or Paraclostridium_bifermentans_WYM__.RAST.CDS.3267 or Paraclostridium_bifermentans_WYM__.RAST.CDS.3266.
- 11-methyl-3-hydroxy-dodecanoyl-ACP → 11-methyl-trans-dodec-2-enoyl-ACP + H2O in the cytoplasm. 11-methyl-3-hydroxy-dodecanoyl-ACP hydro-lyase (EC 4.2.1.59), no gene assigned.
- 11-methyl-trans-dodec-2-enoyl-ACP + H+ + NADPH → 11-methyl-dodecanoyl-ACP + NADP+ in the cytoplasm. 11mtddec2eACP[c][e]:nad[c]P+ oxidoreductase (A-specific) (EC 1.3.1.10), no gene assigned.
- 11-methyl-dodecanoyl-ACP + H+ + Malonyl-[acyl-carrier protein] → 13-methyl-3-oxo-tetra-decanoyl-ACP + acyl carrier protein + CO2 in the cytoplasm. 11-methyl-dodecanoyl-ACPmalonyl-[acyl-carrier-protein] C-acyltransferase (decarboxylating) (EC 2.3.1.41), encoded by Paraclostridium_bifermentans_WYM__.RAST.CDS.1081 and Paraclostridium_bifermentans_WYM__.RAST.CDS.1086.
- 13-methyl-3-oxo-tetra-decanoyl-ACP + H+ + NADPH ⇌ 13-methyl-3-hydroxy-tetra-decanoyl-ACP + NADP+ in the cytoplasm. 13-methyl-3-oxo-tetra-decanoyl-ACPNADP+ oxidoreductase (EC 1.1.1.100), encoded by Paraclostridium_bifermentans_WYM__.RAST.CDS.1083 or Paraclostridium_bifermentans_WYM__.RAST.CDS.2610 or Paraclostridium_bifermentans_WYM__.RAST.CDS.3267 or Paraclostridium_bifermentans_WYM__.RAST.CDS.3266.
- 13-methyl-3-hydroxy-tetra-decanoyl-ACP → 13-methyl-trans-tetra-dec-2-enoyl-ACP + H2O in the cytoplasm. 13-methyl-3-hydroxy-tetra-decanoyl-ACP hydro-lyase (EC 4.2.1.59), no gene assigned.
- 13-methyl-trans-tetra-dec-2-enoyl-ACP + H+ + NADPH → 13-methyl-tetra-decanoyl-ACP + NADP+ in the cytoplasm. 13mtmrs2eACP[c][e]:nad[c]P+ oxidoreductase (A-specific) (EC 1.3.1.10), no gene assigned.
- 13-methyl-tetra-decanoyl-ACP + H+ + Malonyl-[acyl-carrier protein] → 15-methyl-3-oxo-hexa-decanoyl-ACP + acyl carrier protein + CO2 in the cytoplasm. 13-methyl-tetra-decanoyl-ACPmalonyl-[acyl-carrier-protein] C-acyltransferase (decarboxylating) (EC 2.3.1.41), encoded by Paraclostridium_bifermentans_WYM__.RAST.CDS.1081 and Paraclostridium_bifermentans_WYM__.RAST.CDS.1086.
- 15-methyl-3-oxo-hexa-decanoyl-ACP + H+ + NADPH ⇌ 15-methyl-3-hydroxy-hexa-decanoyl-ACP + NADP+ in the cytoplasm. 15-methyl-3-oxo-hexa-decanoyl-ACPNADP+ oxidoreductase (EC 1.1.1.100), encoded by Paraclostridium_bifermentans_WYM__.RAST.CDS.1083 or Paraclostridium_bifermentans_WYM__.RAST.CDS.3267 or Paraclostridium_bifermentans_WYM__.RAST.CDS.2610 or Paraclostridium_bifermentans_WYM__.RAST.CDS.3266.
- 15-methyl-3-hydroxy-hexa-decanoyl-ACP → 15-methyl-trans-hexa-dec-2-enoyl-ACP + H2O in the cytoplasm. 15-methyl-3-hydroxy-hexa-decanoyl-ACP hydro-lyase (EC 4.2.1.59), no gene assigned.
- 15-methyl-trans-hexa-dec-2-enoyl-ACP + H+ + NADPH → 15-methyl-hexa-decanoyl-ACP + NADP+ in the cytoplasm. 15mtpalm2eACP[c][e]:nad[c]P+ oxidoreductase (A-specific) (EC 1.3.1.10), no gene assigned.
- 2-methylbutanoyl-ACP,2-methylbutyryl-ACP + H+ + Malonyl-[acyl-carrier protein] → 4-methyl-3-oxo-hexanoyl-ACP + acyl carrier protein + CO2 in the cytoplasm. 4-methyl-3-oxo-hexanoyl-ACPmalonyl-[acyl-carrier-protein] C-acyltransferase (decarboxylating) (EC 2.3.1.41), encoded by Paraclostridium_bifermentans_WYM__.RAST.CDS.1086 and Paraclostridium_bifermentans_WYM__.RAST.CDS.1081.
- 4-methyl-3-oxo-hexanoyl-ACP + H+ + NADPH ⇌ 4-methyl-3-hydroxy-hexanoyl-ACP + NADP+ in the cytoplasm. 4-methyl-3-oxo-hexanoyl-ACPNADP+ oxidoreductase (EC 1.1.1.100), encoded by Paraclostridium_bifermentans_WYM__.RAST.CDS.3266 or Paraclostridium_bifermentans_WYM__.RAST.CDS.3267 or Paraclostridium_bifermentans_WYM__.RAST.CDS.2610 or Paraclostridium_bifermentans_WYM__.RAST.CDS.1083.
- 4-methyl-3-hydroxy-hexanoyl-ACP → 4-methyl-trans-hex-2-enoyl-ACP + H2O in the cytoplasm. 4-methyl-3-hydroxy-hexanoyl-ACP hydro-lyase (EC 4.2.1.59), no gene assigned.
- 4-methyl-trans-hex-2-enoyl-ACP + H+ + NADPH → 4-methyl-hexanoyl-ACP + NADP+ in the cytoplasm. 4mthex2eACP[c][e]:nad[c]P+ oxidoreductase (A-specific) (EC 1.3.1.10), no gene assigned.
- 4-methyl-hexanoyl-ACP + H+ + Malonyl-[acyl-carrier protein] → 6-methyl-3-oxo-octanoyl-ACP + acyl carrier protein + CO2 in the cytoplasm. 4-methyl-hexanoyl-ACPmalonyl-[acyl-carrier-protein] C-acyltransferase (decarboxylating) (EC 2.3.1.41), encoded by Paraclostridium_bifermentans_WYM__.RAST.CDS.1086 and Paraclostridium_bifermentans_WYM__.RAST.CDS.1081.
- 6-methyl-3-oxo-octanoyl-ACP + H+ + NADPH ⇌ 6-methyl-3-hydroxy-octanoyl-ACP + NADP+ in the cytoplasm. 6-methyl-3-oxo-octanoyl-ACPNADP+ oxidoreductase (EC 1.1.1.100), encoded by Paraclostridium_bifermentans_WYM__.RAST.CDS.2610 or Paraclostridium_bifermentans_WYM__.RAST.CDS.3267 or Paraclostridium_bifermentans_WYM__.RAST.CDS.3266 or Paraclostridium_bifermentans_WYM__.RAST.CDS.1083.
- 6-methyl-3-hydroxy-octanoyl-ACP → 6-methyl-trans-oct-2-enoyl-ACP + H2O in the cytoplasm. 6-methyl-3-hydroxy-octanoyl-ACP hydro-lyase (EC 4.2.1.59), no gene assigned.
- 6-methyl-trans-oct-2-enoyl-ACP + H+ + NADPH → 6-methyl-octanoyl-ACP + NADP+ in the cytoplasm. 6mtoct2eACP[c][e]:nad[c]P+ oxidoreductase (A-specific) (EC 1.3.1.10), no gene assigned.
- 6-methyl-octanoyl-ACP + H+ + Malonyl-[acyl-carrier protein] → 8-methyl-3-oxo-decanoyl-ACP + acyl carrier protein + CO2 in the cytoplasm. 6-methyl-octanoyl-ACPmalonyl-[acyl-carrier-protein] C-acyltransferase (decarboxylating) (EC 2.3.1.41), encoded by Paraclostridium_bifermentans_WYM__.RAST.CDS.1081 and Paraclostridium_bifermentans_WYM__.RAST.CDS.1086.
- 8-methyl-3-oxo-decanoyl-ACP + H+ + NADPH ⇌ 8-methyl-3-hydroxy-decanoyl-ACP + NADP+ in the cytoplasm. 8-methyl-3-oxo-decanoyl-ACPNADP+ oxidoreductase (EC 1.1.1.100), encoded by Paraclostridium_bifermentans_WYM__.RAST.CDS.3267 or Paraclostridium_bifermentans_WYM__.RAST.CDS.2610 or Paraclostridium_bifermentans_WYM__.RAST.CDS.3266 or Paraclostridium_bifermentans_WYM__.RAST.CDS.1083.
- 8-methyl-3-hydroxy-decanoyl-ACP → 8-methyl-trans-dec-2-enoyl-ACP + H2O in the cytoplasm. 8-methyl-3-hydroxy-decanoyl-ACP hydro-lyase (EC 4.2.1.59), no gene assigned.
- 8-methyl-trans-dec-2-enoyl-ACP + H+ + NADPH → 8-methyl-decanoyl-ACP + NADP+ in the cytoplasm. 8mtdec2eACP[c][e]:nad[c]P+ oxidoreductase (A-specific) (EC 1.3.1.10), no gene assigned.
- 8-methyl-decanoyl-ACP + H+ + Malonyl-[acyl-carrier protein] → 10-methyl-3-oxo-dodecanoyl-ACP + acyl carrier protein + CO2 in the cytoplasm. 8-methyl-decanoyl-ACPmalonyl-[acyl-carrier-protein] C-acyltransferase (decarboxylating) (EC 2.3.1.41), encoded by Paraclostridium_bifermentans_WYM__.RAST.CDS.1086 and Paraclostridium_bifermentans_WYM__.RAST.CDS.1081.
- 10-methyl-3-oxo-dodecanoyl-ACP + H+ + NADPH ⇌ 10-methyl-3-hydroxy-dodecanoyl-ACP + NADP+ in the cytoplasm. 10-methyl-3-oxo-dodecanoyl-ACPNADP+ oxidoreductase (EC 1.1.1.100), encoded by Paraclostridium_bifermentans_WYM__.RAST.CDS.3267 or Paraclostridium_bifermentans_WYM__.RAST.CDS.2610 or Paraclostridium_bifermentans_WYM__.RAST.CDS.3266 or Paraclostridium_bifermentans_WYM__.RAST.CDS.1083.
- 10-methyl-3-hydroxy-dodecanoyl-ACP → 10-methyl-trans-dodec-2-enoyl-ACP + H2O in the cytoplasm. 10-methyl-3-hydroxy-dodecanoyl-ACP hydro-lyase (EC 4.2.1.59), no gene assigned.
- 10-methyl-trans-dodec-2-enoyl-ACP + H+ + NADPH → 10-methyl-dodecanoyl-ACP + NADP+ in the cytoplasm. 10mtddec2eACP[c][e]:nad[c]P+ oxidoreductase (A-specific) (EC 1.3.1.10), no gene assigned.
- 10-methyl-dodecanoyl-ACP + H+ + Malonyl-[acyl-carrier protein] → 12-methyl-3-oxo-tetra-decanoyl-ACP + acyl carrier protein + CO2 in the cytoplasm. 10-methyl-dodecanoyl-ACPmalonyl-[acyl-carrier-protein] C-acyltransferase (decarboxylating) (EC 2.3.1.41), encoded by Paraclostridium_bifermentans_WYM__.RAST.CDS.1086 and Paraclostridium_bifermentans_WYM__.RAST.CDS.1081.
- 12-methyl-3-oxo-tetra-decanoyl-ACP + H+ + NADPH ⇌ 12-methyl-3-hydroxy-tetra-decanoyl-ACP + NADP+ in the cytoplasm. 12-methyl-3-oxo-tetra-decanoyl-ACPNADP+ oxidoreductase (EC 1.1.1.100), encoded by Paraclostridium_bifermentans_WYM__.RAST.CDS.1083 or Paraclostridium_bifermentans_WYM__.RAST.CDS.3266 or Paraclostridium_bifermentans_WYM__.RAST.CDS.3267 or Paraclostridium_bifermentans_WYM__.RAST.CDS.2610.
- 12-methyl-3-hydroxy-tetra-decanoyl-ACP → 12-methyl-trans-tetra-dec-2-enoyl-ACP + H2O in the cytoplasm. 12-methyl-3-hydroxy-tetra-decanoyl-ACP hydro-lyase (EC 4.2.1.59), no gene assigned.
- 12-methyl-trans-tetra-dec-2-enoyl-ACP + H+ + NADPH → 12-methyl-tetra-decanoyl-ACP + NADP+ in the cytoplasm. 12mtmrs2eACP[c][e]:nad[c]P+ oxidoreductase (A-specific) (EC 1.3.1.10), no gene assigned.
- 12-methyl-tetra-decanoyl-ACP + H+ + Malonyl-[acyl-carrier protein] → 14-methyl-3-oxo-hexa-decanoyl-ACP + acyl carrier protein + CO2 in the cytoplasm. 12-methyl-tetra-decanoyl-ACPmalonyl-[acyl-carrier-protein] C-acyltransferase (decarboxylating) (EC 2.3.1.41), encoded by Paraclostridium_bifermentans_WYM__.RAST.CDS.1086 and Paraclostridium_bifermentans_WYM__.RAST.CDS.1081.
- 14-methyl-3-oxo-hexa-decanoyl-ACP + H+ + NADPH ⇌ 14-methyl-3-hydroxy-hexa-decanoyl-ACP + NADP+ in the cytoplasm. 14-methyl-3-oxo-hexa-decanoyl-ACPNADP+ oxidoreductase (EC 1.1.1.100), encoded by Paraclostridium_bifermentans_WYM__.RAST.CDS.1083 or Paraclostridium_bifermentans_WYM__.RAST.CDS.3266 or Paraclostridium_bifermentans_WYM__.RAST.CDS.3267 or Paraclostridium_bifermentans_WYM__.RAST.CDS.2610.
- 14-methyl-3-hydroxy-hexa-decanoyl-ACP → 14-methyl-trans-hexa-dec-2-enoyl-ACP + H2O in the cytoplasm. 14-methyl-3-hydroxy-hexa-decanoyl-ACP hydro-lyase (EC 4.2.1.59), no gene assigned.
- 14-methyl-trans-hexa-dec-2-enoyl-ACP + H+ + NADPH → 14-methyl-hexa-decanoyl-ACP + NADP+ in the cytoplasm. 14mtpalm2eACP[c][e]:nad[c]P+ oxidoreductase (A-specific) (EC 1.3.1.10), no gene assigned.
- 4-methyl-pentanoyl-ACP + H+ + Malonyl-[acyl-carrier protein] → 6-methyl-3-oxo-heptanoyl-ACP + acyl carrier protein + CO2 in the cytoplasm. 4-methyl-pentanoyl-ACPmalonyl-[acyl-carrier-protein] C-acyltransferase (decarboxylating) (EC 2.3.1.41), encoded by Paraclostridium_bifermentans_WYM__.RAST.CDS.1081 and Paraclostridium_bifermentans_WYM__.RAST.CDS.1086.
- 6-methyl-3-oxo-heptanoyl-ACP + H+ + NADPH ⇌ 6-methyl-3-hydroxy-heptanoyl-ACP + NADP+ in the cytoplasm. 6-methyl-3-oxo-heptanoyl-ACPNADP+ oxidoreductase (EC 1.1.1.100), encoded by Paraclostridium_bifermentans_WYM__.RAST.CDS.2610 or Paraclostridium_bifermentans_WYM__.RAST.CDS.3267 or Paraclostridium_bifermentans_WYM__.RAST.CDS.3266 or Paraclostridium_bifermentans_WYM__.RAST.CDS.1083.
- Butyryl-ACP (n-C4:0ACP) + H+ + Malonyl-[acyl-carrier protein] → 3-Oxohexanoyl-[acyl-carrier protein] + acyl carrier protein + CO2 in the cytoplasm. 3-oxoacyl-[acyl-carrier-protein] synthase (n-C6:0) (EC 2.3.1.41), encoded by Paraclostridium_bifermentans_WYM__.RAST.CDS.1081 and Paraclostridium_bifermentans_WYM__.RAST.CDS.1086.
- 3-Oxohexanoyl-[acyl-carrier protein] + H+ + NADPH ⇌ (R)-3-Hydroxyhexanoyl-[acyl-carrier protein] + NADP+ in the cytoplasm. 3-oxoacyl-[acyl-carrier-protein] reductase (n-C6:0) (EC 1.1.1.100), encoded by Paraclostridium_bifermentans_WYM__.RAST.CDS.1083 or Paraclostridium_bifermentans_WYM__.RAST.CDS.3266 or Paraclostridium_bifermentans_WYM__.RAST.CDS.2610 or Paraclostridium_bifermentans_WYM__.RAST.CDS.3267.
- 6-methyl-heptanoyl-ACP + H+ + Malonyl-[acyl-carrier protein] → 8-methyl-3-oxo-nonanoyl-ACP + acyl carrier protein + CO2 in the cytoplasm. 6-methyl-heptanoyl-ACPmalonyl-[acyl-carrier-protein] C-acyltransferase (decarboxylating) (EC 2.3.1.41), encoded by Paraclostridium_bifermentans_WYM__.RAST.CDS.1081 and Paraclostridium_bifermentans_WYM__.RAST.CDS.1086.
- 8-methyl-3-oxo-nonanoyl-ACP + H+ + NADPH ⇌ 8-methyl-3-hydroxy-nonanoyl-ACP + NADP+ in the cytoplasm. 8-methyl-3-oxo-nonanoyl-ACPNADP+ oxidoreductase (EC 1.1.1.100), encoded by Paraclostridium_bifermentans_WYM__.RAST.CDS.2610 or Paraclostridium_bifermentans_WYM__.RAST.CDS.3267 or Paraclostridium_bifermentans_WYM__.RAST.CDS.3266 or Paraclostridium_bifermentans_WYM__.RAST.CDS.1083.
- H+ + Hexanoyl-ACP (n-C6:0ACP) + Malonyl-[acyl-carrier protein] → 3-Oxooctanoyl-[acyl-carrier protein] + acyl carrier protein + CO2 in the cytoplasm. 3-oxoacyl-[acyl-carrier-protein] synthase (n-C8:0) (EC 2.3.1.41), encoded by Paraclostridium_bifermentans_WYM__.RAST.CDS.1081 and Paraclostridium_bifermentans_WYM__.RAST.CDS.1086.
- 3-Oxooctanoyl-[acyl-carrier protein] + H+ + NADPH ⇌ (R)-3-Hydroxyoctanoyl-[acyl-carrier protein] + NADP+ in the cytoplasm. 3-oxoacyl-[acyl-carrier-protein] reductase (n-C8:0) (EC 1.1.1.100), encoded by Paraclostridium_bifermentans_WYM__.RAST.CDS.2610 or Paraclostridium_bifermentans_WYM__.RAST.CDS.3267 or Paraclostridium_bifermentans_WYM__.RAST.CDS.3266 or Paraclostridium_bifermentans_WYM__.RAST.CDS.1083.
- 8-methyl-nonanoyl-ACP + H+ + Malonyl-[acyl-carrier protein] → 10-methyl-3-oxo-undecanoyl-ACP + acyl carrier protein + CO2 in the cytoplasm. 8-methyl-nonanoyl-ACPmalonyl-[acyl-carrier-protein] C-acyltransferase (decarboxylating) (EC 2.3.1.41), encoded by Paraclostridium_bifermentans_WYM__.RAST.CDS.1086 and Paraclostridium_bifermentans_WYM__.RAST.CDS.1081.
- 10-methyl-3-oxo-undecanoyl-ACP + H+ + NADPH ⇌ 10-methyl-3-hydroxy-undecanoyl-ACP + NADP+ in the cytoplasm. 10-methyl-3-oxo-undecanoyl-ACPNADP+ oxidoreductase (EC 1.1.1.100), encoded by Paraclostridium_bifermentans_WYM__.RAST.CDS.3267 or Paraclostridium_bifermentans_WYM__.RAST.CDS.2610 or Paraclostridium_bifermentans_WYM__.RAST.CDS.3266 or Paraclostridium_bifermentans_WYM__.RAST.CDS.1083.
- 2-Methylprop-2-enoyl-CoA + H2O → (S)-3-Hydroxyisobutyryl-CoA in the cytoplasm. 3-hydroxyacyl-CoA dehydratase (3-hydroxyisobutyryl-CoA) (EC 4.2.1.17), no gene assigned.
- Acetyl-ACP + H+ + Malonyl-[acyl-carrier protein] → acyl carrier protein + Acetoacetyl-ACP + CO2 in the cytoplasm. beta-ketoacyl-ACP synthase (EC 2.3.1.41), encoded by Paraclostridium_bifermentans_WYM__.RAST.CDS.1081 and Paraclostridium_bifermentans_WYM__.RAST.CDS.1086.
- Acetoacetyl-ACP + H+ + NADPH ⇌ (3R)-3-Hydroxyacyl-[acyl-carrier protein] + NADP+ in the cytoplasm. 3-oxoacyl-[acyl-carrier-protein] reductase (n-C4:0) (EC 1.1.1.100), encoded by Paraclostridium_bifermentans_WYM__.RAST.CDS.1083 or Paraclostridium_bifermentans_WYM__.RAST.CDS.3266 or Paraclostridium_bifermentans_WYM__.RAST.CDS.2610 or Paraclostridium_bifermentans_WYM__.RAST.CDS.3267.

Genes: Paraclostridium_bifermentans_WYM__.RAST.CDS.1083, Paraclostridium_bifermentans_WYM__.RAST.CDS.3266, Paraclostridium_bifermentans_WYM__.RAST.CDS.2610, Paraclostridium_bifermentans_WYM__.RAST.CDS.3267, Paraclostridium_bifermentans_WYM__.RAST.CDS.1086, Paraclostridium_bifermentans_WYM__.RAST.CDS.1081